Cysteine Metabolism in an organism or community that the file does not name
Subsystem of SRR9220271.asm1 (Gibbons-Lab/2021_microbiome_course_data), a genome-scale metabolic model of an organism or community that the file does not name. It holds 17 reactions and 13 genes.
The model file names no subsystems; reactions are grouped by the subsystem or pathway that their identifiers have in BiGG, VMH, KEGG or MetaCyc, so a group may be only a fragment of its pathway.

- 3-Sulfino-L-alanine + 2-Oxoglutarate + H+ <=> 3-Sulfinopyruvate + L-Glutamate in the cytosol. 3-sulfino-alanine transaminase (irreversible) (EC 2.6.1.1), encoded by k141_24_146.
- Cys Gly + H2O => L-Cysteine + Glycine in the cytosol. Alanyl aminopeptidase (cys-gly) (EC 3.4.11.1, 3.4.11.2, 3.4.11.23, 3.4.13.-, 3.4.13.18), encoded by k141_27_34 or k141_27_81 or k141_60_76.
- L-Cysteine + H2O => Hydrogen sulfide + Ammonium + Pyruvate in the cytosol. Cysteine Desulfhydrase (EC 4.4.1.1, 4.4.1.28, 4.4.1.8), encoded by k141_47_3 or k141_60_179.
- O-Acetyl-L-serine + Hydrogen sulfide => Acetate + L-Cysteine + H+ in the cytosol. Cysteine synthase (EC 2.5.1.47, 2.5.1.65), encoded by k141_14_47 or k141_47_4.
- L-Cysteine <=> L-Alanine + Sulfur in the cytosol. Cysteine desulfurase, encoded by k141_60_76.
- 2-Oxoglutarate + L-Cysteine => L-Glutamate + Mercaptopyruvate in the cytosol. Cysteine transaminase (EC 2.6.1.1, 2.6.1.3), encoded by k141_24_146.
- O-Acetyl-L-serine + Hydrogen sulfide => Acetate + L-Cysteine + H+ in the cytosol. Cysteine synthase (EC 2.5.1.47, 2.5.1.65), encoded by k141_14_47.
- 3-Sulfino-L-alanine + 2-Oxoglutarate + H+ => 3-Sulfinopyruvate + L-Glutamate in the cytosol. ASPA2, encoded by k141_24_146.
- ATP + GTP + H2O + Sulfate => Adenosine 5'-phosphosulfate + GDP + Phosphate + Diphosphate in the cytosol. Sulfate adenyltransferase (EC 2.7.7.4), encoded by k141_36_59.
- Adenosine 5'-phosphosulfate + ATP => ADP + H+ + 3'-Phosphoadenylyl sulfate in the cytosol. Adenylyl-sulfate kinase (EC 2.7.1.25), encoded by k141_36_59.
- 3'-Phosphoadenylyl sulfate + Reduced thioredoxin => 2 H+ + Adenosine 3',5'-bisphosphate + Sulfite + Oxidized thioredoxin in the cytosol. Phosphoadenylyl-sulfate reductase (thioredoxin) (EC 1.8.4.8), encoded by k141_3_96.
- H2O + Adenosine 3',5'-bisphosphate => AMP + Phosphate in the cytosol. 3',5'-bisphosphate nucleotidase (EC 3.1.3.7, 3.1.3.97), encoded by k141_29_8.
- 5 H+ + 3 NADPH + Sulfite => 3 H2O + Hydrogen sulfide + 3 NADP+ in the cytosol. Sulfite reductase (NADPH2) (EC 1.8.1.2), encoded by k141_9_95.
- Acetyl-CoA + L-Serine <=> O-Acetyl-L-serine + CoA in the cytosol. Serine O-acetyltransferase (EC 2.3.1.30), encoded by k141_53_72.
- O-Acetyl-L-serine + Reduced thioredoxin + Thiosulfate => Acetate + L-Cysteine + H+ + Sulfite + Oxidized thioredoxin in the cytosol. Cysteine synthase  Thiosulfate (EC 2.5.1.47, 2.5.1.49, 4.2.99.8), encoded by k141_14_47.
- O-Acetyl-L-serine + Thiosulfate => Acetate + S-Sulfo-L-cysteine in the cytosol. O-acetyl-L-serine sulfhydrylase (EC 2.5.1.47), encoded by k141_14_47 or k141_47_3 or k141_47_4.
- 2 Reduced glutathione + S-Sulfo-L-cysteine => L-Cysteine + Oxidized glutathione + H+ + Sulfite in the cytosol. S-sulfo-L-cysteine sulfite lyase, no gene assigned.